One subsystem of Gut microbiome atlas model msp_0044, a genome-scale metabolic model of Hungatella hathewayi 1 (metagenomic species pangenome msp_0044): 4 reactions.
The model file names no subsystems; reactions are grouped by the subsystem or pathway that their identifiers have in BiGG, VMH, KEGG or MetaCyc, so a group may be only a fragment of its pathway.

1. dTDP-4-amino-4,6-dideoxy-D-glucose:2-oxoglutarate aminotransferase, EC 2.6.1.33
   2-Oxoglutarate + dTDP-4-amino-4,6-dideoxy-D-glucose → L-Glutamate + dTDP-4-oxo-6-deoxy-D-glucose  (cytosol)

2. rxn04285, EC 2.6.1.89
   2-Oxoglutarate + dTDP-3-amino-3,6-dideoxy-D-glucose → L-Glutamate + dTDP-3-oxo-6-deoxy-D-glucose  (cytosol)

3. rxn04288, EC 2.6.1.-
   2-Oxoglutarate + dTDP-3-amino-3,4,6-trideoxy-D-glucose → L-Glutamate + dTDP-3-oxo-4,6-dideoxy-D-glucose  (cytosol)

4. dTDP-4-oxo-2,6-dideoxy-D-glucose:NADP+ 3-oxidoreductase, EC 1.1.1.-
   NADPH + H+ + dTDP-3,4-dioxo-2,6-dideoxy-D-glucose ⇌ NADP + dTDP-4-oxo-2,6-dideoxy-D-glucose  (cytosol)

Subsystem: Polyketide sugar unit biosynthesis